mbry_drift_model_from_modelseed (xinlia/BuildGEM): Lysine biosynthesis
Organism: Methylocystis bryophila
12 reactions and 11 genes.
The model file names no subsystems; reactions are grouped by the subsystem or pathway that their identifiers have in BiGG, VMH, KEGG or MetaCyc, so a group may be only a fragment of its pathway.

1. acetyl-CoA:2-oxoglutarate C-acetyltransferase (thioester-hydrolysing, carboxymethyl forming) (rxn00202_c0), EC 2.3.3.14, 4.1.3.21
   H2O + Acetyl-CoA + 2-Oxoglutarate -> CoA + H+ + Homocitrate  (cytosol)
   Genes: BDV36924.1

2. N-Succinyl-LL-2,6-diaminoheptanedioate amidohydrolase (rxn01973_c0), EC 3.5.1.18
   H2O + N-Succinyl-L-2,6-diaminopimelate <-> Succinate + LL-2,6-Diaminopimelate  (cytosol)
   Genes: BDV37212.1 or BDV40029.1

3. LL-2,6-Diaminoheptanedioate 2-epimerase (rxn01974_c0), EC 5.1.1.7
   LL-2,6-Diaminopimelate <-> meso-2,6-Diaminopimelate  (cytosol)
   Genes: BDV39619.1

4. UDP-N-acetylmuramoyl-L-alanyl-D-glutamate:(L)-meso-2,6-diaminoheptanedioate gamma-ligase (ADP-forming) (rxn02011_c0), EC 6.3.2.13
   ATP + meso-2,6-Diaminopimelate + UDP-N-acetylmuramoyl-L-alanyl-D-glutamate -> ADP + Phosphate + H+ + UDP-N-acetylmuramoyl-L-alanyl-D-gamma-glutamyl-meso-2-6-diaminopimelate  (cytosol)
   Genes: BDV37666.1

5. UDP-N-acetylmuramoyl-L-alanyl-D-glutamyl-meso-2,6-diaminoheptanedioate:D-alanyl-D-alanine ligase(ADP-forming) (rxn03164_c0), EC 6.3.2.10, 6.3.2.15
   ATP + Ala-Ala + UDP-N-acetylmuramoyl-L-alanyl-D-gamma-glutamyl-meso-2-6-diaminopimelate -> ADP + Phosphate + H+ + UDP-N-acetylmuramoyl-L-alanyl-D-glutamyl-6-carboxy-L-lysyl-D-alanyl- D-alanine  (cytosol)
   Genes: BDV37667.1

6. meso-2,6-diaminoheptanedioate carboxy-lyase (L-lysine-forming) (rxn00313_c0), EC 4.1.1.20
   H+ + meso-2,6-Diaminopimelate -> CO2 + L-Lysine  (cytosol)
   Genes: BDV40570.1

7. L-aspartate-4-semialdehyde hydro-lyase [adding pyruvate and cyclizing; (2S,4S)-4-hydroxy-2,3,4,5-tetrahydrodipicolinate-forming] (rxn40037_c0), EC 4.3.3.7
   Pyruvate + L-Aspartate4-semialdehyde <-> H2O + H+ + (2S,4S)-4-Hydroxy-2,3,4,5-tetrahydrodipicolinate  (cytosol)
   Genes: BDV38076.1 or BDV39644.1

8. 2,3,4,5-tetrahydrodipicolinate:NADP+ 4-oxidoreductase (rxn39452_c0)
   H2O + NADP + tetrahydrodipicolinate <-> NADPH + H+ + (2S,4S)-4-Hydroxy-2,3,4,5-tetrahydrodipicolinate  (cytosol)
   Genes: BDV37070.1

9. 2,3,4,5-tetrahydrodipicolinate:NAD+ 4-oxidoreductase (rxn39451_c0), EC 1.17.1.8
   H2O + NAD + tetrahydrodipicolinate <-> NADH + H+ + (2S,4S)-4-Hydroxy-2,3,4,5-tetrahydrodipicolinate  (cytosol)
   Genes: BDV37070.1

10. rxn03012 (rxn03012_c0), EC 3.5.99.-
   L-2-Amino-6-oxopimelate -> H2O + H+ + tetrahydrodipicolinate  (cytosol)

11. Succinyl-CoA:2,3,4,5-tetrahydropyridine-2,6-dicarboxylate N-succinyltransferase (rxn03031_c0), EC 2.3.1.117
   H2O + Succinyl-CoA + tetrahydrodipicolinate -> CoA + N-Succinyl-L-2-amino-6-oxopimelate  (cytosol)
   Genes: BDV40026.1

12. 2,3,4,5-Tetrahydrodipicolinate:NADP+ oxidoreductase (rxn02929_c0), EC 1.3.1.26
   NADP + tetrahydrodipicolinate <-> NADPH + H+ + Dihydrodipicolinate  (cytosol)
   Genes: BDV37070.1